Organism: Mus musculus
Category: Metabolic

Description
A triglyceride (TG, triacylglycerol, TAG, or triacylglyceride) is an ester derived from glycerol and three fatty acids. Triglycerides are the main constituents of body fat in humans and other animals, as well as vegetable fat. They are also present in the blood to enable the bidirectional transference of adipose fat and blood glucose from the liver, and are a major component of human skin oils (Wikipedia). De novo biosynthesis of triglycerides is also known as the phosphatidic acid pathway, and it is mainly associated with the liver and adipose tissue. All membrane-localized enzymes are coloured dark green in the image. First, dihydroxyacetone phosphate (or glycerone phosphate) from glycolysis is used by the cytosolic enzyme glycerol-3-phosphate dehydrogenase [NAD(+)] to synthesize sn-glycerol 3-phosphate. Second, the mitochondrial outer membrane enzyme glycerol-3-phosphate acyltransferase esterifies an acyl-group to the sn-1 position of sn-glycerol 3-phosphate to form 1-acyl-sn-glycerol 3-phosphate (lysophosphatidic acid or LPA). The next three steps are localized to the endoplasmic reticulum membrane. The enzyme 1-acyl-sn-glycerol-3-phosphate acyltransferase converts LPA into phosphatidic acid (1,2-diacyl-sn-glycerol 3-phosphate) by esterifying an acyl-group to the sn-2 position of the glycerol backbone. Next, magnesium-dependent phosphatidate phosphatase catalyzes the conversion of phosphatidic acid into diacylglycerol. Last, the enzyme diacylglycerol O-acyltransferase synthesizes triacylglycerol from diacylglycerol and a fatty acyl-CoA.

Steps
1. NADH + Dihydroxyacetone phosphate + Hydrogen Ion => NAD + Glycerol 3-phosphate; catalysed by Glycerol-3-phosphate dehydrogenase [NAD(+)], cytoplasmic (Gpd1)
2. Oleoyl-CoA + Glycerol 3-phosphate => Coenzyme A + LPA(18:1(9Z)/0:0); catalysed by Glycerol-3-phosphate acyltransferase 1, mitochondrial (Gpam)
3. Transport: LPA(18:1(9Z)/0:0) [Mitochondrial Outer Membrane] => LPA(18:1(9Z)/0:0) [Endoplasmic Reticulum Membrane]
4. LPA(18:1(9Z)/0:0) + Oleoyl-CoA => Coenzyme A + PA(18:1(9Z)/18:1(9Z)); catalysed by 1-acyl-sn-glycerol-3-phosphate acyltransferase beta (Agpat2)
5. Water + PA(18:1(9Z)/18:1(9Z)) => DG(18:1(9Z)/18:1(9Z)/0:0) + Phosphate; catalysed by Phosphatidate phosphatase LPIN1 (Lpin1)
6. Clupanodonoyl-CoA + DG(18:1(9Z)/18:1(9Z)/0:0) => Coenzyme A + TG(18:1(9Z)/18:1(9Z)/22:5(7Z,10Z,13Z,16Z,19Z))[iso3]; catalysed by Diacylglycerol O-acyltransferase 1 (Dgat1)

Linked pathways
Glycolysis via Dihydroxyacetone phosphate

Proteins
Diacylglycerol O-acyltransferase 1 (Dgat1, Q9Z2A7); Glycerol-3-phosphate acyltransferase 1, mitochondrial (Gpam, Q61586); Phosphatidate phosphatase LPIN1 (Lpin1, Q91ZP3); 1-acyl-sn-glycerol-3-phosphate acyltransferase beta (Agpat2, Q8K3K7); Glycerol-3-phosphate dehydrogenase [NAD(+)], cytoplasmic (Gpd1, P13707)

Metabolites
Clupanodonoyl-CoA; Coenzyme A; DG(18:1(9Z)/18:1(9Z)/0:0); Dihydroxyacetone phosphate; Glycerol 3-phosphate; Hydrogen Ion; LPA(18:1(9Z)/0:0); NAD; NADH; Oleoyl-CoA; PA(18:1(9Z)/18:1(9Z)); Phosphate; TG(18:1(9Z)/18:1(9Z)/22:5(7Z,10Z,13Z,16Z,19Z))[iso3]; Water

Pathway: De Novo Triacylglycerol Biosynthesis TG(18:1(9Z)/18:1(9Z)/22:5(7Z,10Z,13Z,16Z,19Z)) (SMP0066391, PW067401)